Lactobacillus paracasei strain RI-210 (Tjmoutinho/Lactobacillus): Porphyrin and chlorophyll metabolism
Organism: Lacticaseibacillus paracasei
14 reactions and 3 genes.
The model file names no subsystems; reactions are grouped by the subsystem or pathway that their identifiers have in BiGG, VMH, KEGG or MetaCyc, so a group may be only a fragment of its pathway.

1. L-Glutamate:tRNA(Glu) ligase (AMP-forming), EC 6.1.1.17, 6.1.1.24
   ATP + L-Glutamate + tRNA-Glu -> PPi + AMP + H+ + L-Glutamyl-tRNA-Glu  (cytosol)
   Genes: 1597__SBML_DOTjSBML_DOT__peg_._1958

2. Coproporphyrinogen:oxygen oxidoreductase(decarboxylating), EC 1.3.3.3
   O2 + 2 H+ + CoproporphyrinogenIII <-> 2 H2O + 2 CO2 + ProtoporphyrinogenIX  (cytosol)
   Genes: 1597__SBML_DOTjSBML_DOT__peg_._2677

3. protoheme ferro-lyase (protoporphyrin-forming), EC 4.99.1.1
   Protoporphyrin + Fe2+ <-> Heme + 2 H+  (cytosol)
   Genes: 1597__SBML_DOTjSBML_DOT__peg_._2856

4. Protoporphyrinogen-IX:oxygen oxidoreductase, EC 1.3.3.4
   6 H2O + 2 Protoporphyrin -> 3 O2 + 2 ProtoporphyrinogenIX  (cytosol)

5. Nicotinate-nucleotide:dimethylbenzimidazole phospho-D-ribosyltransferase, EC 2.4.2.21
   Nicotinate ribonucleotide + Dimethylbenzimidazole -> H+ + Niacin + alpha-Ribazole 5'-phosphate  (cytosol)

6. alpha-ribazole 5-phosphate phosphatase, EC 3.1.3.73
   H2O + alpha-Ribazole 5'-phosphate -> Phosphate + alpha-Ribazole  (cytosol)

7. Adenosylcobalamin 5'-phosphate synthase, EC 2.7.8.26
   alpha-Ribazole + Adenosylcobinamide-GDP -> H+ + GMP + Calomide  (cytosol)

8. Uroporphyrinogen-III carboxy-lyase, EC 4.1.1.37
   4 CO2 + CoproporphyrinogenIII -> 4 H+ + UroporphyrinogenIII  (cytosol)

9. S-Adenosyl-L-methionine:uroporphyrin-III C-methyltransferase, EC 2.1.1.107
   2 S-Adenosyl-L-methionine + UroporphyrinogenIII -> 2 S-Adenosyl-homocysteine + H+ + Precorrin 2  (cytosol)

10. S-Adenosyl-L-methionine:uroporphyrin-III C-methyltransferase, EC 1.3.1.76
   NAD + Precorrin 2 -> NADH + 2 H+ + Sirohydrochlorin  (cytosol)

11. S-Adenosyl-L-methionine:uroporphyrin-III C-methyltransferase, EC 4.99.1.4
   Sirohydrochlorin + Fe2+ -> 2 H+ + Siroheme  (cytosol)

12. ATP:cobinamide Cobeta-adenosyltransferase, EC 2.5.1.17
   ATP + H+ + Cobinamide -> Triphosphate + Adenosyl cobinamide  (cytosol)

13. rxn04413, EC 2.7.1.156
   GTP + Adenosyl cobinamide -> GDP + H+ + Adenosyl cobinamide phosphate  (cytosol)

14. Adenosyl cobinamide phosphate guanyltransferase, EC 2.7.7.62
   GTP + Adenosyl cobinamide phosphate -> PPi + H+ + Adenosylcobinamide-GDP  (cytosol)

Genes: 1597__SBML_DOTjSBML_DOT__peg_._1958, 1597__SBML_DOTjSBML_DOT__peg_._2677, 1597__SBML_DOTjSBML_DOT__peg_._2856